328814.965 (emmamglass/ProbioticsAndWomensHealth): Methane metabolism
Organism: Alistipes shahii
8 reactions and 10 genes.
The model file names no subsystems; reactions are grouped by the subsystem or pathway that their identifiers have in BiGG, VMH, KEGG or MetaCyc, so a group may be only a fragment of its pathway.
Gene identifiers with a prefix, such as mpa:MAP_3375, appear to be sequence matches in KEGG and can belong to other species.

reaction | equation | compartment | EC | gene rule | PMID
L-glutamate:coenzyme F420-0 ligase (GDP-forming) | 10-[(2S,3S,4R)-5-{[(1S)-1-carboxylatoethyl phosphonato]oxy}-2,3,4-trihydroxypentyl]-8-hydroxy- 2,4-dioxo-2H,3H,4H,10H-pyrimido[4,5-b]quinolin-3-ide + L-Glutamate + GTP -> Coenzyme F420-1 + Phosphate + GDP + H+ | cytosol | 6.3.2.31 | mpa:MAP_3375 | -
L-glutamate:coenzyme F420-1 ligase (GDP-forming) | Coenzyme F420-1 + L-Glutamate + GTP -> Coenzyme F420 + Phosphate + GDP + H+ | cytosol | 6.3.2.34 | mpa:MAP_3375 | -
Phosphofructokinase | ATP + D-fructose-6-phosphate <-> D-fructose-1,6-bisphosphate + ADP + H+ | cytosol | 2.7.1.11 | ash:AL1_31890 or ash:AL1_03080 | -
Fructose-Bisphosphate Aldolase, Putative | Glycerone-phosphate + Glyceraldehyde3-phosphate <-> D-fructose-1,6-bisphosphate | cytosol | 4.1.2.13 | ash:AL1_06580 or ash:AL1_22030 | -
Coenzyme B:coenzyme M:methanophenazine oxidoreductase | CoM-S-S-CoB + Dihydromethanophenazine <-> HTP + Methanophenazine + CoM | cytosol | 1.8.98.1 | tpz:Tph_c19580 | -
5,10-methylenetetrahydromethanopterin:glycine hydroxymethyltransferase | H4MPT + L-Serine <-> 5,10-Methylenetetrahydromethanopterin + H2O + Glycine | cytosol | 2.1.2.-, 2.1.2.1 | ash:AL1_05020 | -
S-FORMYLGLUTATHIONE-HYDROLASE-RXN | S-Formylglutathione + H2O <-> GSH + Formate + H+ | cytosol | 3.1.2.12 | pgi:PG_0425 | -
Formate dehydrogenase (NADP+) | NADP + Formate -> CO2 + NADPH | cytosol | 1.17.1.10, 1.2.1.43 | dgi:Desgi_0792 or dsa:Desal_1735 | -